# Cardiolipin Biosynthesis CL(16:1(8Z)/16:0/18:1(8Z)/16:0) (SMP0640118)

Organism: Rattus norvegicus
Category: Metabolite Pathway / Metabolic
Propagated by homology from SMP0209271

## Description
Cardiolipin (CL) is an important component of the inner mitochondrial membrane where it constitutes about 20% of the total lipid composition. It is essential for the optimal function of numerous enzymes that are involved in mitochondrial energy metabolism (Wikipedia). Cardiolipin biosynthesis occurs mainly in the mitochondria, but there also exists an alternative synthesis route for CDP-diacylglycerol that takes place in the endoplasmic reticulum. This second route may supplement this pathway. All membrane-localized enzymes are coloured dark green in the image. First, dihydroxyacetone phosphate (or glycerone phosphate) from glycolysis is used by the cytosolic enzyme glycerol-3-phosphate dehydrogenase [NAD(+)] to synthesize sn-glycerol 3-phosphate. Second, the mitochondrial outer membrane enzyme glycerol-3-phosphate acyltransferase esterifies an acyl-group to the sn-1 position of sn-glycerol 3-phosphate to form 1-acyl-sn-glycerol 3-phosphate (lysophosphatidic acid or LPA). Third, the enzyme 1-acyl-sn-glycerol-3-phosphate acyltransferase converts LPA into phosphatidic acid (PA or 1,2-diacyl-sn-glycerol 3-phosphate) by esterifying an acyl-group to the sn-2 position of the glycerol backbone. PA is then transferred to the inner mitochondrial membrane to continue cardiolipin synthesis. Fourth, magnesium-dependent phosphatidate cytidylyltransferase catalyzes the conversion of PA into CDP-diacylglycerol. Fifth, CDP-diacylglycerol--glycerol-3-phosphate 3-phosphatidyltransferase synthesizes phosphatidylglycerophosphate (PGP). Sixth, phosphatidylglycerophosphatase and protein-tyrosine phosphatase dephosphorylates PGP to form phosphatidylglycerol (PG). Last, cardiolipin synthase catalyzes the synthesis of cardiolipin by transferring a phosphatidyl group from a second CDP-diacylglycerol to PG. It requires a divalent metal cation cofactor.

## References
PMID 15057822, PMID 22673903